AGORA 1.03 Hafnia alvei ATCC 51873: Valine, leucine, and isoleucine metabolism
Organism: Hafnia alvei ATCC 51873
31 reactions and 30 genes.

1. dihydroxy-acid dehydratase (2,3-dihydroxy-3-methylbutanoate), EC 4.2.1.9
   (R)-2,3-Dihydroxy-3-methylbutanoate -> 3-methyl-2-oxobutanoate + H2O  (cytosol)
   Genes: 1002364.3.peg.168 or 1002364.3.peg.4294 or 1002364.3.peg.4477

2. 3-methyl-2-oxobutanoate synthase
   3-Carboxy-3-hydroxy-4-methylpentanoate + CoA + H+ <-> 3-methyl-2-oxobutanoate + Acetyl-CoA + H2O  (cytosol)
   Genes: 1002364.3.peg.3105

3. 2-oxoisovalerate dehydrogenase (acylating; 3-methyl-2-oxobutanoate), EC 1.2.1.25
   3-methyl-2-oxobutanoate + CoA + NAD+ -> CO2 + isobutyryl-CoA(4-) + NADH  (cytosol)

4. acyl-CoA dehydrogenase (Isobutiryl-CoA), EC 1.3.99.2
   2 isobutyryl-CoA(4-) + O2 -> 2 2-Methylprop-2-enoyl-CoA + 2 H2O  (cytosol)
   Genes: g.23113.CDS.3319

5. Valine Transaminase, EC 2.6.1.42, 2.6.1.6
   2-Oxoglutarate + L-valine <-> 3-methyl-2-oxobutanoate + L-glutamate(1-)  (cytosol)
   Genes: 1002364.3.peg.167

6. Valine-pyruvate aminotransferase, reversible, EC 2.6.1.66
   pyruvate + L-valine <-> 3-methyl-2-oxobutanoate + L-alanine  (cytosol)
   Genes: 1002364.3.peg.2844

7. Isoleucine Transaminase, EC 2.6.1.42
   2-Oxoglutarate + L-isoleucine <-> 3-methyl-2-oxopentanoate + L-glutamate(1-)  (cytosol)
   Genes: 1002364.3.peg.167

8. 2-oxoisovalerate dehydrogenase (acylating; 3-methyl-2-oxopentanoate), EC 1.2.1, 1.2.1.25
   3-methyl-2-oxopentanoate + CoA + NAD+ -> 2-methylbutanoyl-CoA(4-) + CO2 + NADH  (cytosol)

9. (S)-2-methylbutanoyl-CoA:oxygen 2,3-oxidoreductase, EC 1.3.99.2
   2 2-methylbutanoyl-CoA(4-) + O2 -> 2 2-methylcrotonoyl-CoA(4-) + 2 H2O  (cytosol)
   Genes: g.23113.CDS.3319

10. Leucine Transaminase, EC 2.6.1.42, 2.6.1.6, 2.6.1.67
   2-Oxoglutarate + L-leucine <-> 4-methyl-2-oxopentanoate + L-glutamate(1-)  (cytosol)
   Genes: 1002364.3.peg.167

11. 2-oxoisovalerate dehydrogenase (acylating; 4-methyl-2-oxopentaoate), EC 1.2.1, 1.2.1.25
   4-methyl-2-oxopentanoate + CoA + NAD+ <-> CO2 + Isovaleryl-CoA + NADH  (cytosol)
   Genes: unknown gene

12. 3 hydroxyisobutyrate dehydrogenase
   3-hydroxy-2-methylpropanoate + NAD+ -> 2-methyl-3-oxopropanoate + H+ + NADH  (cytosol)
   Genes: g.23113.CDS.2660 or g.23113.CDS.758

13. 3-isopropylmalate dehydrogenase (EC 1.1.1.85)
   3-Carboxy-2-hydroxy-4-methylpentanoate + NAD+ <-> 3-Carboxy-4-methyl-2-oxopentanoate + H+ + NADH  (cytosol)
   Genes: 1002364.3.peg.3106

14. 2-Oxo-4-methyl-3-carboxypentanoate decarboxylation, EC 1.1.1.85
   3-Carboxy-4-methyl-2-oxopentanoate + H+ -> 4-methyl-2-oxopentanoate + CO2  (cytosol)
   Genes: g.23113.CDS.3472

15. 3-isopropylmalate dehydratase, EC 4.2.1.33
   3-Carboxy-2-hydroxy-4-methylpentanoate <-> 2-Isopropylmaleate + H2O  (cytosol)
   Genes: 1002364.3.peg.3107 or 1002364.3.peg.3108

16. 2-isopropylmalate hydratase, EC 4.2.1.33
   2-Isopropylmaleate + H2O <-> 3-Carboxy-3-hydroxy-4-methylpentanoate  (cytosol)
   Genes: ((g.23113.CDS.3728)) or ((g.23113.CDS.3039)) or ((g.23113.CDS.3728) and (g.23113.CDS.3039))

17. ketol-acid reductoisomerase (2,3-dihydroxy-3-methylbutanoate), EC 1.1.1.383, 1.1.1.86
   (R)-2,3-Dihydroxy-3-methylbutanoate + NADP+ <-> (S)-2-Acetolactate + H+ + NADPH  (cytosol)
   Genes: 1002364.3.peg.171

18. 2-Acetolactate pyruvate-lyase (carboxylating), EC 2.2.1.6
   (S)-2-Acetolactate + Thiamine diphosphate <-> Hydroxy ethyl Thiamin diphosphate + pyruvate  (cytosol)
   Genes: 1002364.3.peg.1082 or 1002364.3.peg.165 or 1002364.3.peg.166 or 1002364.3.peg.3101 or 1002364.3.peg.3102

19. (S)-2-Aceto-2-hydroxybutanoate pyruvate-lyase (carboxylating)
   2-Oxobutanoate + Hydroxy ethyl Thiamin diphosphate <-> (S)-2-Aceto-2-hydroxybutanoate + Thiamine diphosphate  (cytosol)
   Genes: 1002364.3.peg.1082 or 1002364.3.peg.165 or 1002364.3.peg.166 or 1002364.3.peg.3101 or 1002364.3.peg.3102

20. (S)-2-Aceto-2-hydroxybutanoate isomerase
   (S)-2-Aceto-2-hydroxybutanoate <-> (R)-3-Hydroxy-3-methyl-2-oxopentanoate  (cytosol)
   Genes: ((g.23113.CDS.96)) or ((g.23113.CDS.96))

21. (R)-2,3-Dihydroxy-3-methylpentanoate:NADP+ oxidoreductase
   (R)-2,3-Dihydroxy-3-methylpentanoate + NADP+ <-> (R)-3-Hydroxy-3-methyl-2-oxopentanoate + H+ + NADPH  (cytosol)
   Genes: ((g.23113.CDS.96)) or ((g.23113.CDS.96))

22. ketol-acid reductoisomerase (2-Acetolactate), EC 1.1.1.86
   (S)-2-Aceto-2-hydroxybutanoate + H+ + NADPH <-> (R)-2,3-Dihydroxy-3-methylpentanoate + NADP+  (cytosol)
   Genes: 1002364.3.peg.171

23. Dihydroxy-acid dehydratase (2,3-dihydroxy-3-methylpentanoate), EC 4.2.1.9
   (R)-2,3-Dihydroxy-3-methylpentanoate -> 3-methyl-2-oxopentanoate + H2O  (cytosol)
   Genes: 1002364.3.peg.168 or 1002364.3.peg.4294 or 1002364.3.peg.4477

24. pyruvatethiamin diphosphate acetaldehydetransferase
   H+ + pyruvate + Thiamine diphosphate -> CO2 + Hydroxy ethyl Thiamin diphosphate  (cytosol)
   Genes: 1002364.3.peg.1082 or 1002364.3.peg.165 or 1002364.3.peg.166 or 1002364.3.peg.3101 or 1002364.3.peg.3102

25. Lipoamide synthase
   S-Acetyldihydrolipoamide + Thiamine diphosphate -> Hydroxy ethyl Thiamin diphosphate + lipoamide  (cytosol)
   Genes: g.23113.CDS.3677

26. (S)-2-Acetolactate isomerase
   (S)-2-Acetolactate <-> 2-Oxo-3-hydroxyisovalerate  (cytosol)
   Genes: g.23113.CDS.96

27. ketol-acid reductoisomerase (2,3-dihydroxy-3-methylbutanoate)
   (R)-2,3-Dihydroxy-3-methylbutanoate + NADP+ <-> 2-Oxo-3-hydroxyisovalerate + H+ + NADPH  (cytosol)
   Genes: 1002364.3.peg.171

28. 2-Methylacetyl-CoA thiolase, EC 2.3.1.16, 2.3.1.9
   2-methylacetoacetyl-CoA(4-) + CoA -> Acetyl-CoA + Propanoyl-CoA  (cytosol)
   Genes: g.23113.CDS.2524 or g.23113.CDS.4244 or g.23113.CDS.955 or g.23113.CDS.1155

29. Methylmalonyl Coenzyme A Decarboxylase, EC 4.1.1.41, 4.1.1.9
   H+ + (S)-methylmalonyl-CoA(5-) -> CO2 + Propanoyl-CoA  (cytosol)
   Genes: g.23113.CDS.1047

30. methylmalonate-semialdehyde dehydrogenase (propanol), EC 1.2.1.87
   CoA + NAD+ + Propanal -> H+ + NADH + Propanoyl-CoA  (cytosol)
   Genes: g.23113.CDS.782

31. 3-oxoacid CoA-transferase (Succinyl-CoA: acetoacetate), EC 2.8.3.5
   acetoacetate + Succinyl-CoA -> Acetoacetyl-CoA + Succinate  (cytosol)
   Genes: g.23113.CDS.4176